model_spneumoniaeR6 (BioSystemsUM/biomeneco): Drains pathway
Organism: an organism or community that the file does not name
67 reactions.

1. DrainforC00135 L-Histidine C6H9N3O2 (EX_C00135_out)
   C00135 L-Histidine -> L-Histidine  (outacellular)

2. DrainforC00134 Putrescine C4H12N2 (EX_C00134_out)
   Putrescine -> C00134 Putrescine  (outacellular)

3. DrainforC00266 Glycolaldehyde C2H4O2 (EX_C00266_out)
   Glycolaldehyde -> C00266 Glycolaldehyde  (outacellular)

4. DrainforC00027 Hydrogenperoxide H2O2 (EX_C00027_out)
   Hydrogen peroxide -> C00027_Hydrogen peroxide_H2O2  (outacellular)

5. DrainforC00058 Formate CH2O2 (EX_C00058_out)
   Formate -> C00058 Formate  (outacellular)

6. DrainforC00073 L-Methionine C5H11NO2S (EX_C00073_out)
   C00073 L-Methionine -> L-Methionine  (outacellular)

7. DrainforC00378 Thiamine C12H17N4OS (EX_C00378_out)
   Thiamine <-> C00378 Thiamine  (outacellular)

8. DrainforC00042 Succinate C4H6O4 (EX_C00042_out)
   Succinate -> C00042 Succinate  (outacellular)

9. DrainforC00041 L-Alanine C3H7NO2 (EX_C00041_out)
   C00041 L-Alanine -> L-Alanine  (outacellular)

10. DrainforC00392 Mannitol C6H14O6 (EX_C00392_out)
   Mannitol -> C00392 Mannitol  (outacellular)

11. DrainforC00078 L-Tryptophan C11H12N2O2 (EX_C00078_out)
   C00078 L-Tryptophan -> L-Tryptophan  (outacellular)

12. DrainforC00114 Choline C5H14NO (EX_C00114_out)
   Choline <-> C00114 Choline  (outacellular)

13. DrainforC01762 Xanthosine C10H12N4O6 (EX_C01762_out)
   Xanthosine -> C01762 Xanthosine  (outacellular)

14. DrainforC00255 Riboflavin C17H20N4O6 (EX_C00255_out)
   Riboflavin <-> C00255 Riboflavin  (outacellular)

15. DrainforC00250 Pyridoxal C8H9NO3 (EX_C00250_out)
   Pyridoxal <-> C00250 Pyridoxal  (outacellular)

16. DrainforC00116 Glycerol C3H8O3 (EX_C00116_out)
   Glycerol -> C00116 Glycerol  (outacellular)

17. DrainforC00065 L-Serine C3H7NO3 (EX_C00065_out)
   C00065 L-Serine -> L-Serine  (outacellular)

18. DrainforC00407 L-Isoleucine C6H13NO2 (EX_C00407_out)
   C00407 L-Isoleucine -> L-Isoleucine  (outacellular)

19. DrainforC00062 L-Arginine C6H14N4O2 (EX_C00062_out)
   C00062 L-Arginine -> L-Arginine  (outacellular)

20. DrainforC00089 Sucrose C12H22O11 (EX_C00089_out)
   Sucrose -> C00089 Sucrose  (outacellular)

21. DrainforC00188 L-Threonine C4H9NO3 (EX_C00188_out)
   L-Threonine <-> C00188 L-Threonine  (outacellular)

22. DrainforC00123 L-Leucine C6H13NO2 (EX_C00123_out)
   C00123 L-Leucine -> L-Leucine  (outacellular)

23. DrainforC00262 Hypoxanthine C5H4N4O (EX_C00262_out)
   Hypoxanthine <-> C00262 Hypoxanthine  (outacellular)

24. DrainforC00267 alpha-D-Glucose C6H12O6 (EX_C00267_out)
   alpha-D-Glucose <-> C00267 alpha-D-Glucose  (outacellular)

25. DrainforC01613 Stachyose C24H42O21 (EX_C01613_out)
   Stachyose -> C01613 Stachyose  (outacellular)

26. DrainforC00243 Lactose C12H22O11 (EX_C00243_out)
   Lactose -> C00243 Lactose  (outacellular)

27. DrainforC00106 Uracil C4H4N2O2 (EX_C00106_out)
   Uracil <-> C00106 Uracil  (outacellular)

28. DrainforC00152 L-Asparagine C4H8N2O3 (EX_C00152_out)
   C00152 L-Asparagine -> L-Asparagine  (outacellular)

29. DrainforC00492 Raffinose C18H32O16 (EX_C00492_out)
   Raffinose -> C00492 Raffinose  (outacellular)

30. DrainforC00183 L-Valine C5H11NO2 (EX_C00183_out)
   C00183 L-Valine -> L-Valine  (outacellular)

31. DrainforC00097 L-Cysteine C3H7NO2S (EX_C00097_out)
   C00097 L-Cysteine -> L-Cysteine  (outacellular)

32. DrainforC00037 Glycine C2H5NO2 (EX_C00037_out)
   C00037 Glycine -> Glycine  (outacellular)

33. DrainforC01330 Sodiumcation Na (EX_C01330_out)
   Sodium cation <-> C01330_Sodium cation_Na  (outacellular)

34. DrainforC00049 L-Aspartate C4H7NO4 (EX_C00049_out)
   C00049 L-Aspartate -> L-Aspartate  (outacellular)

35. DrainforC00469 Ethanol C2H6O (EX_C00469_out)
   Ethanol -> C00469 Ethanol  (outacellular)

36. DrainforC00124 D-Galactose C6H12O6 (EX_C00124_out)
   D-Galactose -> C00124 D-Galactose  (outacellular)

37. DrainforC00011 CO2 CO2 (EX_C00011_out)
   CO2 -> C00011 CO2  (outacellular)

38. DrainforC00025 L-Glutamate C5H9NO4 (EX_C00025_out)
   C00025 L-Glutamate -> L-Glutamate  (outacellular)

39. DrainforC00007 Oxygen O2 (EX_C00007_out)
   Oxygen -> C00007 Oxygen  (outacellular)

40. DrainforC00080 H+ H (EX_C00080_out)
   H+ <-> C00080 H+  (outacellular)

41. DrainforC00159 D-Mannose C6H12O6 (EX_C00159_out)
   D-Mannose -> C00159 D-Mannose  (outacellular)

42. DrainforC00009 Orthophosphate H3PO4 (EX_C00009_out)
   Orthophosphate <-> C00009 Orthophosphate  (outacellular)

43. DrainforC00001 H2O H2O (EX_C00001_out)
   H2O <-> C00001 H2O  (outacellular)

44. DrainforC14818 Fe2+ Fe (EX_C14818_out)
   Fe2+ -> C14818 Fe2+  (outacellular)

45. DrainforC00014 NH3 NH3 (EX_C00014_out)
   NH3 <-> C00014 NH3  (outacellular)

46. DrainforC03089 5-Methylthio-D-ribose C6H12O4S (EX_C03089_out)
   5-Methylthio-D-ribose [inlasmic] -> C03089 5-Methylthio-D-ribose [outacellular]

47. DrainforC00120 Biotin C10H16N2O3S (EX_C00120_out)
   Biotin <-> C00120 Biotin  (outacellular)

48. DrainforC00059 Sulfate H2SO4 (EX_C00059_out)
   Sulfate <-> C00059 Sulfate  (outacellular)

49. DrainforC00082 L-Tyrosine C9H11NO3 (EX_C00082_out)
   C00082 L-Tyrosine -> L-Tyrosine  (outacellular)

50. DrainforC00022 Pyruvate C3H4O3 (EX_C00022_out)
   Pyruvate <-> C00022 Pyruvate  (outacellular)

51. DrainforC00079 L-Phenylalanine C9H11NO2 (EX_C00079_out)
   C00079 L-Phenylalanine -> L-Phenylalanine  (outacellular)

52. DrainforC00186 (S)-Lactate C3H6O3 (EX_C00186_out)
   (S)-Lactate -> C00186 (S)-Lactate  (outacellular)

53. DrainforC00033 Acetate C2H4O2 (EX_C00033_out)
   Acetate -> C00033 Acetate  (outacellular)

54. DrainforC00253 Nicotinate C6H5NO2 (EX_C00253_out)
   Nicotinate <-> C00253 Nicotinate  (outacellular)

55. DrainforC00864 Pantothenate C9H17NO5 (EX_C00864_out)
   Pantothenate <-> C00864 Pantothenate  (outacellular)

56. DrainforC00288 HCO3- HCO3 (EX_C00288_out)
   HCO3- -> C00288 HCO3-  (outacellular)

57. DrainforC00750 Spermine C10H26N4 (EX_C00750_out)
   Spermine -> C00750 Spermine  (outacellular) Closed in the default model.

58. DrainforC00140 N-Acetyl-D-glucosamine C8H15NO6 (EX_C00140_out)
   N-Acetyl-D-glucosamine -> C00140 N-Acetyl-D-glucosamine  (outacellular)

59. DrainforC00047 L-Lysine C6H14N2O2 (EX_C00047_out)
   C00047 L-Lysine -> L-Lysine  (outacellular)

60. DrainforC00153 Nicotinamide C6H6N2O (EX_C00153_out)
   Nicotinamide -> C00153 Nicotinamide  (outacellular)

61. DrainforBiomass_Biomass (EX_Biomass_out)
   Biomass -> Biomass_Biomass  (outacellular)

62. DrainforC00242 Guanine C5H5N5O (EX_C00242_out)
   Guanine <-> C00242 Guanine  (outacellular)

63. DrainforC00122 Fumarate C4H4O4 (EX_C00122_out)
   Fumarate -> C00122 Fumarate  (outacellular)

64. DrainforC00148 L-Proline C5H9NO2 (EX_C00148_out)
   C00148 L-Proline -> L-Proline  (outacellular)

65. DrainforC00147 Adenine C5H5N5 (EX_C00147_out)
   Adenine <-> C00147 Adenine  (outacellular)

66. DrainforC00064 L-Glutamine C5H10N2O3 (EX_C00064_out)
   C00064 L-Glutamine -> L-Glutamine  (outacellular)

67. DrainforC00504 Folate C19H19N7O6 (EX_C00504_out)
   Folate <-> C00504 Folate  (outacellular)